One subsystem of SRR9222056.asm1 (Gibbons-Lab/2021_microbiome_course_data), a genome-scale metabolic model of an organism or community that the file does not name: 112 reactions and 96 genes.
The model file names no subsystems; reactions are grouped by the subsystem or pathway that their identifiers have in BiGG, VMH, KEGG or MetaCyc, so a group may be only a fragment of its pathway.

1. 1,3-propanediol dehydrogenase
   3-Hydroxypropanal + H+ + NADPH <-> 1,3-Propanediol + NADP+  (cytosol)
   Genes: k79_134_80

2. 2-dehydro-3-deoxy-D-arabinonate Aldolase
   2-dehydro-3-deoxy-D-arabinonate <-> Glycolaldehyde + Pyruvate  (cytosol)
   Genes: k79_108_27

3. 2-dehydro-D-gluconate reductase (NADH)
   2-Dehydro-D-gluconate + H+ + NADH -> D-Gluconate + NAD+  (cytosol)

4. 5-keto-D-gluconate 5-reductase
   D-Gluconate + NAD+ <-> 5-Dehydro-D-gluconate + H+ + NADH  (cytosol)
   Genes: k79_140_54

5. Gluconokinase, EC 2.7.1.12
   ATP + D-Gluconate -> 6-Phospho-D-gluconate + ADP + H+  (cytosol)
   Genes: k79_95_98

6. Alpha-amylase (periplasm)
   1,4-alpha-D-glucan -> Maltohexaose  (periplasm)
   Genes: k79_125_102 or k79_41_10

7. Arbutin 6-phosphate glucohydrolase, EC 3.2.1.86
   Arbutin 6-phosphate + H2O -> D-Glucose 6-phosphate + Hydroquinone  (cytosol)
   Genes: k79_103_105 or k79_130_28 or k79_147_50 or (k79_103_105 and k79_130_28)

8. Phosphoglucomutase, EC 5.4.2.2, 5.4.2.5, 5.4.2.8
   D-Glucose 1-phosphate <-> D-Glucose 6-phosphate  (cytosol)
   Genes: k79_125_111 or k79_125_66 or k79_158_19 or k79_158_26 or k79_99_9

9. N-acetylmuramate 6-phosphate hydrolase, EC 4.2.1.126
   N-acetylmuramate 6-phosphate + H2O -> N-Acetyl-D-glucosamine 6-phosphate + D-Lactate  (cytosol)

10. N-acetylglucosamine-6-phosphate deacetylase, EC 3.5.1.25
   N-Acetyl-D-glucosamine 6-phosphate + H2O -> Acetate + D-Glucosamine 6-phosphate  (cytosol)
   Genes: k79_125_198 or k79_153_22

11. Glucosamine-6-phosphate deaminase, EC 3.5.99.6
   D-Glucosamine 6-phosphate + H2O -> D-Fructose 6-phosphate + Ammonium  (cytosol)
   Genes: k79_108_23 or k79_125_199

12. Allulose 6-phosphate epimerase, EC 5.1.3.-
   Allulose 6-phosphate <-> D-Fructose 6-phosphate  (cytosol)
   Genes: k79_55_6

13. D-fructose 6-phosphate phosphatase
   D-Fructose 6-phosphate + H2O -> D-Fructose + Phosphate  (cytosol)
   Genes: k79_110_37 or k79_147_78 or k79_21_21

14. Hexokinase (D-fructose:ATP), EC 2.7.1.1, 2.7.1.4
   ATP + D-Fructose -> ADP + D-Fructose 6-phosphate + H+  (cytosol)
   Genes: k79_121_47 or k79_66_5 or k79_82_12 or k79_82_13

15. Mannose-6-phosphate isomerase, EC 5.3.1.8
   D-Mannose 6-phosphate <-> D-Fructose 6-phosphate  (cytosol)
   Genes: k79_148_2

16. Sorbitol-6-phosphate dehydrogenase, EC 1.1.1.140
   NAD+ + D-Sorbitol 6-phosphate <-> D-Fructose 6-phosphate + H+ + NADH  (cytosol)

17. N-acetylmannosamine 6-phosphate epimerase, EC 5.1.3.9
   N-Acetyl-D-mannosamine 6-phosphate <-> N-Acetyl-D-glucosamine 6-phosphate  (cytosol)
   Genes: k79_108_17

18. N-Acetylneuraminate lyase, EC 4.1.3.3
   N-Acetylneuraminate -> N-Acetyl-D-mannosamine + Pyruvate  (cytosol)
   Genes: k79_108_27

19. N-acetyl-D-mannosamine kinase, EC 2.7.1.60
   N-Acetyl-D-mannosamine + ATP -> N-Acetyl-D-mannosamine 6-phosphate + ADP + H+  (cytosol)
   Genes: k79_108_24 or k79_82_13

20. Alcohol dehydrogenase (methanol), EC 1.1.1.244
   Methanol + NAD+ <-> Formaldehyde + H+ + NADH  (cytosol)
   Genes: k79_147_55

21. Alcohol dehydrogenase (butanol), EC 1.1.1.-
   Butanol + NAD+ <-> Butanal + H+ + NADH  (cytosol)
   Genes: k79_147_55 or k79_93_32

22. Aldehyde dehydrogenase (butanal, NAD)
   Butanal + H2O + NAD+ -> Butyrate (n-C4:0) + 2 H+ + NADH  (cytosol)
   Genes: k79_55_63

23. Acetyl-CoA:butyrate-CoA transferase, EC 2.8.3.8
   Acetyl-CoA + Butyrate (n-C4:0) -> Acetate + Butanoyl-CoA  (cytosol)

24. Aldehyde dehydrogenase (phenylacetaldehyde, NAD), EC 1.2.1.39, 1.2.1.5
   H2O + NAD+ + Phenylacetaldehyde <-> 2 H+ + NADH + Phenylacetic acid  (cytosol)
   Genes: k79_55_63

25. Aldehyde dehydrogenase (propanal, NADP)
   H2O + NADP+ + Propanal -> 2 H+ + NADPH + Propionate (n-C3:0)  (cytosol)
   Genes: k79_134_80

26. Propionate kinase, EC 2.7.2.15
   ADP + Propanoyl phosphate <-> ATP + Propionate (n-C3:0)  (cytosol)
   Genes: k79_108_87

27. Allose kinase, EC 2.7.1.55
   D-Allose + ATP -> ADP + D-Allose 6-phosphate + H+  (cytosol)
   Genes: k79_141_1

28. Allose 6-phosphate isomerase, EC 5.3.1.6
   D-Allose 6-phosphate <-> Allulose 6-phosphate  (cytosol)
   Genes: k79_159_5

29. Allantoate amidohydrolase, EC 3.5.3.9
   Allantoate + 2 H2O + 2 H+ -> CO2 + 2 Ammonium + (-)-Ureidoglycolate  (cytosol)

30. Altronate hydrolase, EC 4.2.1.7
   D-Altronate -> 2-Dehydro-3-deoxy-D-gluconate + H2O  (cytosol)
   Genes: k79_140_48

31. 2-dehydro-3-deoxygluconokinase, EC 2.7.1.178, 2.7.1.45
   2-Dehydro-3-deoxy-D-gluconate + ATP -> 2-Dehydro-3-deoxy-D-gluconate 6-phosphate + ADP + H+  (cytosol)
   Genes: k79_140_53

32. L-ascorbate 6-phosphate lactonase, EC 3.1.1.-
   L-ascorbate-6-phosphate + H2O -> 3-keto-L-gulonate-6-phosphate + H+  (cytosol)

33. 3-keto-L-gulonate 6-phosphate decarboxylase, EC 4.1.1.85
   3-keto-L-gulonate-6-phosphate + H+ -> CO2 + L-Xylulose 5-phosphate  (cytosol)

34. L-xylulose 5-phosphate 3-epimerase, EC 5.-.-.-, 5.1.3.22
   L-Xylulose 5-phosphate -> L-Ribulose 5-phosphate  (cytosol)

35. L-ribulose-phosphate 4-epimerase, EC 5.1.3.4
   L-Ribulose 5-phosphate <-> D-Xylulose 5-phosphate  (cytosol)
   Genes: k79_55_6

36. 6-phospho-beta-glucosidase
   6-Phospho-beta-D-glucosyl-(1,4)-D-glucose + H2O -> D-Glucose 6-phosphate + D-Glucose  (cytosol)
   Genes: k79_103_105 or k79_130_28 or k79_147_50

37. 3,5-cyclic-nucleotide phosphodiesterase
   Cyclic diguanosine monophosphate + H2O -> 5-Phosphoguanylyl(3->5)guanosine + H+  (cytosol)
   Genes: k79_118_7 or k79_123_67 or k79_163_38 or k79_45_61 or k79_73_6

38. Cytidine hydrolase, EC 3.2.2.3, 3.2.2.8
   Cytidine + H2O -> Cytosine + D-Ribose  (cytosol)
   Genes: k79_125_128

39. Ribokinase, EC 2.7.1.15
   ATP + D-Ribose -> ADP + H+ + Alpha-D-Ribose 5-phosphate  (cytosol)
   Genes: k79_118_15 or k79_121_47 or k79_66_5

40. Phosphopentomutase, EC 5.4.2.2, 5.4.2.7
   Alpha-D-Ribose 1-phosphate <-> Alpha-D-Ribose 5-phosphate  (cytosol)
   Genes: k79_125_66 or k79_21_59 or k79_99_9

41. Ribose 5-phosphate phosphatase
   H2O + Alpha-D-Ribose 5-phosphate -> Phosphate + D-Ribose  (cytosol)
   Genes: k79_110_37 or k79_147_78 or k79_21_21

42. Diacetylchitobiose-6-phosphate hydrolase
   Diacetylchitobiose-6-phosphate + H2O -> N-Acetyl-D-glucosamine 6-phosphate + N-Acetyl-D-glucosamine  (cytosol)
   Genes: k79_130_28

43. 2,5-diketo-D-gluconate reductase
   2,5-diketo-D-gluconate + H+ + NADPH -> 2-Dehydro-L-gulonate + NADP+  (cytosol)
   Genes: k79_103_102 or k79_61_20

44. 2-Dehydro-L-gulonate reductase to gluconate (NADH)
   2-Dehydro-L-gulonate + H+ + NADH -> D-Gluconate + NAD+  (cytosol)

45. Deoxyribokinase, EC 2.7.1.15
   ATP + Deoxyribose -> 2-Deoxy-D-ribose 5-phosphate + ADP + H+  (cytosol)
   Genes: k79_118_15 or k79_121_47 or k79_66_5

46. Deoxyribose-phosphate aldolase, EC 4.1.2.4
   2-Deoxy-D-ribose 5-phosphate -> Acetaldehyde + Glyceraldehyde 3-phosphate  (cytosol)
   Genes: k79_79_62

47. Aldehyde dehydrogenase (acetaldehyde, NAD), EC 1.2.1.3, 1.2.1.5
   Acetaldehyde + H2O + NAD+ -> Acetate + 2 H+ + NADH  (cytosol)
   Genes: k79_55_63

48. Aldehyde dehydrogenase (acetaldehyde, NADP), EC 1.2.1.-, 1.2.1.4, 1.2.1.5
   Acetaldehyde + H2O + NADP+ -> Acetate + 2 H+ + NADPH  (cytosol)
   Genes: k79_117_3 or k79_134_80 or k79_55_63

49. Glyceraldehyde-3-phosphate phosphatase
   Glyceraldehyde 3-phosphate + H2O -> D-Glyceraldehyde + Phosphate  (cytosol)
   Genes: k79_125_111

50. Alcohol dehydrogenase (glycerol), EC 1.1.1.21, 1.1.1.72
   D-Glyceraldehyde + H+ + NADH <-> Glycerol + NAD+  (cytosol)
   Genes: k79_134_80 or k79_147_55 or k79_45_14 or k79_93_32

51. Glycerol dehydrogenase, EC 1.1.1.6
   Glycerol + NAD+ -> Dihydroxyacetone + H+ + NADH  (cytosol)
   Genes: k79_3_9

52. Dihydroxyacetone phosphotransferase, EC 2.7.1.121
   Dihydroxyacetone + Phosphoenolpyruvate -> Dihydroxyacetone phosphate + Pyruvate  (cytosol)
   Genes: k79_108_73 or (k79_108_73 and k79_108_74)

53. Alkaline phosphatase, EC 3.1.3.1, 3.1.3.2
   Dihydroxyacetone phosphate + H2O -> Dihydroxyacetone + Phosphate  (cytosol)
   Genes: k79_55_72

54. Glycerol-3-phosphate dehydrogenase (NADP), EC 1.1.1.94
   Glycerol 3-phosphate + NADP+ <-> Dihydroxyacetone phosphate + H+ + NADPH  (cytosol)
   Genes: k79_79_27

55. Tagatose-bisphosphate aldolase, EC 4.1.2.40
   D-Tagatose 1,6-biphosphate <-> Dihydroxyacetone phosphate + Glyceraldehyde 3-phosphate  (cytosol)
   Genes: k79_95_13

56. Glycerol kinase, EC 2.7.1.30
   ATP + Glycerol -> ADP + Glycerol 3-phosphate + H+  (cytosol)
   Genes: k79_71_45

57. Glycerol-3-phosphatase, EC 3.1.3.2, 3.1.3.21
   Glycerol 3-phosphate + H2O -> Glycerol + Phosphate  (cytosol)
   Genes: k79_147_78 or k79_21_21 or k79_41_13

58. Phosphopentomutase 2 (deoxyribose), EC 5.4.2.7
   2-Deoxy-D-ribose 1-phosphate <-> 2-Deoxy-D-ribose 5-phosphate  (cytosol)
   Genes: k79_21_59

59. D-fructose 1-phosphate phosphatase
   D-Fructose 1-phosphate + H2O -> D-Fructose + Phosphate  (cytosol)
   Genes: k79_110_37 or k79_21_21

60. Beta-fructofuranosidase, EC 3.2.1.26
   H2O + Sucrose 6-phosphate -> D-Fructose + D-Glucose 6-phosphate  (cytosol)
   Genes: k79_121_48 or k79_130_17 or k79_66_4

61. Fructose-1-phosphate kinase, EC 2.7.1.56
   ATP + D-Fructose 1-phosphate -> ADP + D-Fructose 1,6-bisphosphate + H+  (cytosol)
   Genes: k79_147_31 or k79_159_29 or k79_163_29

62. Glycerol 2-phosphate phosphatase (periplasmic), EC 3.1.3.19
   Glycerol 2-phosphate + H2O -> Glycerol + Phosphate  (periplasm)
   Genes: k79_55_72

63. Galactarate dehydratase, EC 4.2.1.42
   D-Galactarate -> 5-Dehydro-4-deoxy-D-glucarate + H2O  (cytosol)
   Genes: k79_140_48

64. 5-dehydro-4-deoxyglucarate aldolase, EC 4.1.2.20
   5-Dehydro-4-deoxy-D-glucarate -> 2-Hydroxy-3-oxopropanoate + Pyruvate  (cytosol)

65. Tartronate semialdehyde reductase, EC 1.1.1.60
   2-Hydroxy-3-oxopropanoate + H+ + NADH <-> (R)-Glycerate + NAD+  (cytosol)
   Genes: k79_108_69

66. A-galactosidase (melibiose), EC 3.2.1.22
   H2O + Melibiose -> D-Galactose + D-Glucose  (cytosol)
   Genes: k79_103_15 or k79_130_28 or k79_41_10

67. Galactokinase, EC 2.7.1.6
   ATP + D-Galactose <-> ADP + Alpha-D-Galactose 1-phosphate + H+  (cytosol)
   Genes: k79_71_50

68. Galactitol-1-phosphate dehydrogenase, EC 1.1.1.251
   Galactitol 1-phosphate + NAD+ <-> H+ + NADH + D-Tagatose 6-phosphate  (cytosol)

69. Phosphofructokinase, EC 2.7.1.11, 2.7.1.144, 2.7.1.56
   ATP + D-Tagatose 6-phosphate -> ADP + H+ + D-Tagatose 1,6-biphosphate  (cytosol)
   Genes: k79_108_84 or k79_121_47 or k79_159_29 or k79_163_29

70. Glucuronate isomerase (D-galacturonate), EC 5.3.1.12
   D-Galacturonate <-> D-Tagaturonate  (cytosol)
   Genes: k79_140_46

71. Tagaturonate reductase, EC 1.1.1.58
   D-Altronate + NAD+ <-> H+ + NADH + D-Tagaturonate  (cytosol)
   Genes: k79_140_47

72. Hydroxypyruvate reductase (NADH), EC 1.1.1.26, 1.1.1.29, 1.1.1.81
   H+ + Hydroxypyruvate + NADH -> (R)-Glycerate + NAD+  (cytosol)
   Genes: k79_103_33 or k79_61_10

73. Acetyl-CoA:hexanoate-CoA transferase, EC 2.8.3.8
   Acetyl-CoA + Hexanoate (n-C6:0) -> Acetate + Hexanoyl-CoA (n-C6:0CoA)  (cytosol)

74. Myo-Inositol:oxygen oxidoreductase, EC 1.13.99.1
   Myo-Inositol + O2 <-> D-Glucuronate + H2O + H+  (cytosol)

75. Glucuronate isomerase (D-glucuronate), EC 5.3.1.12
   D-Glucuronate <-> D-Fructuronate  (cytosol)
   Genes: k79_140_46

76. B-galactosidase, EC 3.2.1.108, 3.2.1.23
   H2O + Lactose -> D-Galactose + D-Glucose  (cytosol)
   Genes: k79_147_81 or k79_76_1

77. B-galactosidase, EC 3.2.1.108, 3.2.1.23
   H2O + Lactose -> D-Galactose + D-Glucose  (periplasm)
   Genes: k79_125_146

78. Lactaldehyde dehydrogenase, EC 1.2.1.22
   H2O + L-Lactaldehyde + NAD+ -> 2 H+ + L-Lactate + NADH  (cytosol)
   Genes: k79_55_63

79. Lacaldehyde reductase (S-propane-1,2-diol forming), EC 1.1.1.77
   H+ + L-Lactaldehyde + NADH <-> (S)-Propane-1,2-diol + NAD+  (cytosol)
   Genes: k79_147_55 or k79_55_63

80. 2-O-alpha-mannosyl-6-phosphate-D-glycerate hydrolase, EC 3.2.1.170
   H2O + 2(alpha-D-Mannosyl-6-phosphate)-D-glycerate -> (R)-Glycerate + D-Mannose 6-phosphate  (cytosol)
   Genes: k79_82_8

81. Mannose 6-phosphate phosphatase
   H2O + D-Mannose 6-phosphate -> D-Mannose + Phosphate  (cytosol)
   Genes: k79_110_37 or k79_125_111 or k79_147_78 or k79_21_21

82. Hexokinase (D-mannose:ATP), EC 2.7.1.1, 2.7.1.7
   ATP + D-Mannose -> ADP + H+ + D-Mannose 6-phosphate  (cytosol)
   Genes: k79_108_24

83. Phosphomannomutase, EC 5.4.2.8
   D-Mannose 1-phosphate <-> D-Mannose 6-phosphate  (cytosol)
   Genes: k79_125_66 or k79_99_9

84. 3-Methylbutanoyl-CoA:(acceptor) 2,3-oxidoreductase, EC 1.3.8.4, 1.3.8.7, 1.3.99.10
   FAD + Isovaleryl-CoA <-> 3-Methylbut-2-enoyl-CoA + FADH2  (cytosol)

85. 2-methylcitrate dehydratase, EC 4.2.1.79
   2-Methylcitrate -> Cis-2-Methylaconitate + H2O  (cytosol)

86. 2-methylisocitrate dehydratase, EC 4.2.1.99
   Cis-2-Methylaconitate + H2O <-> Methylisocitrate  (cytosol)
   Genes: k79_86_69

87. Maltodextrin glucosidase (maltoheptaose), EC 3.2.1.20
   H2O + Maltoheptaose -> D-Glucose + Maltohexaose  (cytosol)
   Genes: k79_41_10 or k79_78_27

88. Maltodextrin glucosidase (maltohexaose), EC 3.2.1.20
   H2O + Maltohexaose -> D-Glucose + Maltopentaose  (cytosol)
   Genes: k79_41_10 or k79_78_27

89. Maltodextrin glucosidase (maltopentaose), EC 3.2.1.20, 3.2.1.74
   H2O + Maltopentaose -> D-Glucose + Maltotetraose  (cytosol)
   Genes: k79_41_10 or k79_78_27

90. Maltodextrin glucosidase (maltotetraose)
   H2O + Maltotetraose -> D-Glucose + Maltotriose  (cytosol)
   Genes: k79_125_102 or k79_41_10 or k79_78_27

91. Maltodextrin glucosidase (maltotriose), EC 3.2.1.20
   H2O + Maltotriose -> D-Glucose + Maltose  (cytosol)
   Genes: k79_125_102 or k79_41_10 or k79_78_27

92. Maltose trehalose isomerase, EC 5.4.99.16
   Trehalose <-> Maltose  (cytosol)
   Genes: k79_147_58 or k79_21_63 or k79_54_1

93. Maltodextrin phosphorylase (maltopentaose), EC 2.4.1.1
   Maltopentaose + Phosphate <-> D-Glucose 1-phosphate + Maltotetraose  (cytosol)
   Genes: k79_71_17

94. Maltodextrin phosphorylase (maltohexaose), EC 2.4.1.1
   Maltohexaose + Phosphate <-> D-Glucose 1-phosphate + Maltopentaose  (cytosol)
   Genes: k79_71_17

95. Maltodextrin phosphorylase (maltoheptaose), EC 2.4.1.1
   Maltoheptaose + Phosphate <-> D-Glucose 1-phosphate + Maltohexaose  (cytosol)
   Genes: k79_71_17

96. 2-Oxobutanoate formate lyase, EC 2.3.1.54
   2-Oxobutanoate + CoA -> Formate + Propanoyl-CoA  (cytosol)
   Genes: k79_110_40 or k79_110_41 or k79_125_188 or (k79_110_40 and k79_110_41)

97. Phosphate acetyltransferase, EC 2.3.1.222, 2.3.1.8
   Phosphate + Propanoyl-CoA -> CoA + Propanoyl phosphate  (cytosol)
   Genes: k79_110_28 or k79_45_46

98. Phosphoglycolate phosphatase, EC 3.1.3.18
   2-Phosphoglycolate + H2O -> Glycolate + Phosphate  (cytosol)
   Genes: k79_125_111 or k79_130_18 or k79_158_19

99. Propane-1,2-diol:NADP+ 1-oxidoreductase, EC 1.1.1
   H+ + D-Lactaldehyde + NADPH -> (R)-Propane-1,2-diol + NADP+  (cytosol)
   Genes: k79_103_102 or k79_61_20

100. Ribose 5-phosphate phosphatase
   H2O + Alpha-D-Ribose 5-phosphate -> Phosphate + D-Ribose  (periplasm)
   Genes: k79_55_72

101. Sucrose hydrolyzing enzyme, EC 2.4.1.10, 2.4.1.4, 2.4.1.9, 3.2.1.10, 3.2.1.20, 3.2.1.26, 3.2.1.48
   H2O + Sucrose -> D-Fructose + D-Glucose  (cytosol)
   Genes: k79_125_110 or k79_130_17 or k79_21_63 or k79_66_4 or k79_78_27

102. D Tagatose 1 phosphate kinase
   ATP + D-Tagatose-1-phosphate -> ADP + 3 H+ + D-Tagatose 1,6-biphosphate  (cytosol)
   Genes: k79_121_47 or k79_147_31

103. Trehalose-6-phosphate hydrolase, EC 3.2.1.122, 3.2.1.93
   H2O + Alpha,alpha'-Trehalose 6-phosphate -> D-Glucose 6-phosphate + D-Glucose  (cytosol)
   Genes: k79_147_58 or k79_78_27

104. Trehalose-phosphatase, EC 3.1.3.12
   H2O + Alpha,alpha'-Trehalose 6-phosphate -> Phosphate + Trehalose  (cytosol)
   Genes: k79_108_87

105. UDPglucose 4-epimerase, EC 5.1.3.2
   UDPglucose <-> UDPgalactose  (cytosol)
   Genes: k79_134_108 or k79_140_56 or k79_71_48

106. UDPglucose pyrophosphohydrolase, EC 3.6.1.45, 3.6.1.8, 3.6.1.9
   H2O + UDPglucose -> D-Glucose 1-phosphate + 2 H+ + UMP  (periplasm)
   Genes: k79_21_92

107. Uridine hydrolase, EC 3.2.2.3
   H2O + Uridine -> D-Ribose + Uracil  (cytosol)
   Genes: k79_125_128

108. Gamma-glutamyl-gamma aminobutyric acid dehydrogenase, EC 1.2.1.-
   Gamma-glutamyl-gamma-butyraldehyde + H2O + NADP+ <-> Gamma-glutamyl-gamma aminobutyric acid + 2 H+ + NADPH  (cytosol)

109. Gamma-glutamyl-gamma-aminobutyric acid hydrolase, EC 3.5.1.94
   Gamma-glutamyl-gamma aminobutyric acid + H2O -> 4-Aminobutanoate + L-Glutamate  (cytosol)

110. Gamma glutamyl putrescine synthase, EC 6.3.1.11
   ATP + L-Glutamate + Putrescine -> ADP + Gamma-glutamyl-putrescine + H+ + Phosphate  (cytosol)
   Genes: k79_45_40

111. Gamma glutamyl putrescine oxidase
   Gamma-glutamyl-putrescine + H2O + O2 -> Gamma-glutamyl-gamma-butyraldehyde + Hydrogen peroxide + Ammonium  (cytosol)
   Genes: k79_140_83

112. Glycine transaminase, EC 2.6.1.4, 2.6.1.44
   L-Glutamate + Glyoxylate -> 2-Oxoglutarate + Glycine  (cytosol)
   Genes: k79_110_2

Subsystem: Alternate Carbon Metabolism